A KEGG organism pathway
Organism: Entomospira nematocerorum (Prokaryotes > Bacteria > Spirochaetota > Entomospira)
Projected from a reference pathway through KEGG orthologs, so not all of it need apply to this organism.
Only part of this genome's gene assignments is listed here.

## Reaction sequence 1 (genes listed for only part of it)
1. D-Glucose 1-phosphate => dTDP-glucose. Reaction R02328.
2. dTDP-glucose => dTDP-4-oxo-6-deoxy-D-glucose. dTDP-glucose <=> dTDP-4-oxo-6-deoxy-D-glucose + H2O (R06513, EC 4.2.1.46). Catalysed by dTDP-glucose 4,6-dehydratase: rfbB (PVA44_02920).
3. dTDP-4-oxo-6-deoxy-D-glucose <=> dTDP-4-dehydro-beta-L-rhamnose (R06514, EC 5.1.3.13). Catalysed by dTDP-4-dehydrorhamnose 3,5-epimerase: rfbC (PVA44_02270).
4. dTDP-4-dehydro-beta-L-rhamnose => dTDP-L-rhamnose. dTDP-L-rhamnose + NADP+ <=> dTDP-4-dehydro-beta-L-rhamnose + NADPH + H+ (R02777, EC 1.1.1.133). Catalysed by dTDP-4-dehydrorhamnose reductase: rfbD (PVA44_02265).

## Further reactions
* UDP-N-acetyl-alpha-D-glucosamine => UDP-N-acetyl-3-(1-carboxyvinyl)-D-glucosamine. Phosphoenolpyruvate + UDP-N-acetyl-alpha-D-glucosamine <=> UDP-N-acetyl-3-(1-carboxyvinyl)-D-glucosamine + Orthophosphate (R00660, EC 2.5.1.7). Catalysed by UDP-N-acetylglucosamine 1-carboxyvinyltransferase: murA (PVA44_00870).
* UDP-N-acetyl-3-(1-carboxyvinyl)-D-glucosamine => UDP-N-acetylmuramate. UDP-N-acetylmuramate + NAD+ <=> UDP-N-acetyl-3-(1-carboxyvinyl)-D-glucosamine + NADH + H+ (R03191, EC 1.3.1.98). Catalysed by UDP-N-acetylmuramate dehydrogenase: murB (PVA44_01975).
* UDP-N-acetyl-3-(1-carboxyvinyl)-D-glucosamine => UDP-N-acetylmuramate. UDP-N-acetylmuramate + NADP+ <=> UDP-N-acetyl-3-(1-carboxyvinyl)-D-glucosamine + NADPH + H+ (R03192, EC 1.3.1.98). Catalysed by UDP-N-acetylmuramate dehydrogenase: murB.
* D-Fructose 6-phosphate <=> D-Mannose 6-phosphate. D-Mannose 6-phosphate <=> D-Fructose 6-phosphate (R00772, EC 5.3.1.8). Catalysed by mannose-6-phosphate isomerase: manA (PVA44_03845).
* alpha-D-Glucose => alpha-D-Glucose 6-phosphate. ATP + alpha-D-Glucose <=> ADP + alpha-D-Glucose 6-phosphate (R01786, EC 2.7.1.1). Catalysed by hexokinase: PVA44_06975.
* D-Mannose => D-Mannose 6-phosphate. ATP + D-Mannose <=> ADP + D-Mannose 6-phosphate (R01326, EC 2.7.1.1). Catalysed by hexokinase: PVA44_06975.
* UDP-glucose <=> UDP-alpha-D-galactose (R00291, EC 5.1.3.2). Catalysed by UDP-glucose 4-epimerase: galE (PVA44_03640).
* D-Glucose 1-phosphate => ADP-glucose. ATP + D-Glucose 1-phosphate <=> Diphosphate + ADP-glucose (R00948, EC 2.7.7.27). Catalysed by glucose-1-phosphate adenylyltransferase: PVA44_05895.
* D-Fructose => D-Fructose 6-phosphate. ATP + D-Fructose <=> ADP + D-Fructose 6-phosphate (R00760, EC 2.7.1.1). Catalysed by hexokinase: PVA44_06975.
* D-Glucosamine => D-Glucosamine 6-phosphate. ATP + D-Glucosamine <=> ADP + D-Glucosamine 6-phosphate (R01961, EC 2.7.1.1). Catalysed by hexokinase: PVA44_06975.

This pathway is Biosynthesis of nucleotide sugars - Entomospira nematocerorum.
KEGG pathway enem01250
Class: Pathway map

## Modules complete in this genome
* UDP-Glc biosynthesis, Glc => UDP-Glc (M00549)
